Glyoxylate and dicarboxylate metabolism in Lactococcus lactis subsp. lactis Il1403
Subsystem of AGORA 1.03 Lactococcus lactis subsp. lactis Il1403, a genome-scale metabolic model of Lactococcus lactis subsp. lactis Il1403. It holds 4 reactions and 4 genes.

reaction | equation | compartment | EC | gene rule | PMID
3HBCOAOX: (R)-3-Hydroxybutanoyl-CoA:NADP+ oxidoreductase | (R)-3-hydroxybutanoyl-CoA(4-) + NADP+ <-> Acetoacetyl-CoA + H+ + NADPH | cytosol | - | g.613.peg.1118 or g.613.peg.1118 | -
GCALDL: Glycoaldehyde:CO2 ligase | CO2 + glycolaldehyde -> H+ + 3-hydroxypyruvate | cytosol | - | g.613.peg.1065 or g.613.peg.162 | -
TRSARr: tartronate semialdehyde reductase | 2-Hydroxy-3-oxopropanoate + H+ + NADH <-> D-glycerate + NAD+ | cytosol | 1.1.1, 1.1.1.60 | g.613.peg.1682 or g.613.peg.1682 | -
TRSARry: tartronate semialdehyde reductase, NADP | 2-Hydroxy-3-oxopropanoate + H+ + NADPH -> D-glycerate + NADP+ | cytosol | - | g.613.peg.1682 or g.613.peg.1682 | -

Genes: g.613.peg.1118, g.613.peg.1065, g.613.peg.162, g.613.peg.1682